Streptomycin biosynthesis in Candidatus Kinetoplastibacterium blastocrithidii TCC012E
Subsystem of Path2Models BMID000000142680, a genome-scale metabolic model of Candidatus Kinetoplastibacterium blastocrithidii TCC012E. It holds 1 reaction and 2 genes.
The model assigns no subsystems; reactions are grouped by the KEGG pathway of their KEGG reaction, so a group may be only a fragment of its pathway. Arrows are two-way because the pipeline did not curate directions.

1. 1D-myo-Inositol 3-phosphate phosphohydrolase (MNXR3546_i), EC 3.1.3.25
   H2O + 1D-myo-inositol 3-phosphate(2-) <=> myo-inositol + phosphate  (intracellular)
   Genes: BCUE_0333 or BCUE_0385

Genes: BCUE_0333, BCUE_0385